One subsystem of ecoli_k12 (kshitijtandon/fisabio-gapseq-workshop), a genome-scale metabolic model of an organism or community that the file does not name: 3 reactions and 7 genes.

reaction | equation | compartment | EC | gene rule | PMID
2-Methyl-3-oxopropanoate:NAD+ oxidoreductase (CoA-propanoylating) | NAD + CoA + 3-Oxo-2-methylpropanoate → CO2 + NADH + Propionyl-CoA | cytosol | 1.2.1.27 | NP_414846.1 or NP_415816.1 or NP_415903.4 or NP_415933.1 or NP_416042.2 or NP_417147.1 or NP_418045.4 | -
3-Oxopropanoate:NAD+ oxidoreductase (decarboxylating, CoA-acetylating) | H2O + NAD + CoA + 3-Oxo-2-methylpropanoate → H+ + NADH + H2CO3 + Propionyl-CoA | cytosol | 1.2.1.27 | NP_414846.1 or NP_415816.1 or NP_415903.4 or NP_415933.1 or NP_416042.2 or NP_417147.1 or NP_418045.4 | -
(S)-Methylmalonate semialdehyde:NAD+ oxidoreductase (CoA-propanoylating) | NAD + CoA + (2S)-2-methyl-3-oxopropanoate → CO2 + NADH + Propionyl-CoA | cytosol | 1.2.1.27 | NP_414846.1 or NP_415816.1 or NP_415903.4 or NP_415933.1 or NP_416042.2 or NP_417147.1 or NP_418045.4 | -

Subsystem: 2,4-dinitrotoluene degradation